One subsystem of AGORA2 Bacillus cereus VD115, a genome-scale metabolic model of Bacillus cereus VD115, version 2.01: 79 reactions and 64 genes.

- dTDP-4-amino-4,6-dideoxy-D-galactose ⇌ dTDP-3-oxo-4,6-dideoxy-D-glucose + Ammonium in the cytosol. dTDP-4-amino-4,6-dideoxy-D-glucose ammonia-lyase(dTDP-3-oxo-4,6-dideoxy-D-glucose-forming), encoded by WP_001225458.1 or WP_000960268.1 or IIO_RS28895.
- CMP + 2 H+ + Plasmenylethanolamine ⇌ 1-Alkenyl-2-acylglycerol + CDP-ethanolamine(1-) in the cytosol. R07384, encoded by IIO_RS05645 or WP_000893065.1.
- H2O + Plasmenylethanolamine ⇌ 1-Alkenyl-2-acylglycerol + O-phosphonatoethanaminium(1-) in the cytosol. Plasmenylethanolamine ethanolamine phosphohydrolase, encoded by WP_000731001.1.
- N-Acetyl-beta-D-mannosaminyl-1,4-N-acetyl-D- glucosaminyldiphosphoundecaprenol + 45 CDPglycerol ⇌ 45 CMP + 45 H+ + Prenol-45n teichoic acid in the cytosol. CDP-glycerol polyglycerophosphate glycerophosphotransferase, no gene assigned.
- 45 D-alanine + 45 ATP + Prenol-45n teichoic acid → 45 AMP + 45 H2O + 45 Diphosphate + Prenol-45n teichoic acid-alanine substituted in the cytosol. D-alanine-polyphosphoribitol ligase, encoded by (IIO_RS23765 or IIO_RS18200) and IIO_RS18205 and (WP_000807310.1 or IIO_RS18210) and (IIO_RS18215 or IIO_RS10685).
- Peptidoglycan polymer (n-1 subunits) + Prenol-45n teichoic acid-alanine substituted ⇌ glycerol teichoic acid (n=45), linked, D-ala substituted + Undecaprenyl phosphate in the cytosol. Teichoic acid D-alanine substituted export, no gene assigned.
- UDP-N-acetyl-alpha-D-glucosamine(2-) + Undecaprenyl phosphate → UMP + Undecaprenyl diphospho N-acetyl-glucosamine in the cytosol. UDP-N-acetylglucosamine:undecaprenylphosphate N-acetylglucosamine -1-phosphate transferase (EC 2.7.8.33), encoded by IIO_RS21915.
- H2O + 30 UDP-N-acetyl-D-galactosamine(2-) + 30 UDPglucose ⇌ minor teichoic acid (acetylgalactosamine glucose phosphate, n=30) + 30 UDP + 30 UMP in the cytosol. Minor teichoic acid synthesis (n=30), no gene assigned.
- UDP-N-acetylmuramoyl-L-alanyl-gamma-D-glutamyl-L-lysyl-D-alanyl-D-alanine + Undecaprenyl phosphate → Undecaprenyl-diphospho-N-acetylmuramoyl-L-alanyl-gamma-D-glutamyl-L-lysyl-D-alanyl-D-alanine + UMP in the cytosol. phospho-N-acetylmuramoyl-pentapeptide-transferase (gamma-glutamate) (EC 2.7.8.13), encoded by WP_000893065.1 or IIO_RS05645.
- Undecaprenyl-diphospho-N-acetylmuramoyl-L-alanyl-gamma-D-glutamyl-L-lysyl-D-alanyl-D-alanine + UDP-N-acetyl-alpha-D-glucosamine(2-) → H+ + Undecaprenyl-diphospho-N-acetylmuramoyl-(N-acetylglucosamine)-L-alanyl-gamma-D-glutamyl-L-lysyl-D-alanyl-D-alanine + UDP in the cytosol. UDP-N-acetylglucosamine-N-acetylmuramyl-(pentapeptide)pyrophosphoryl-undecaprenol N-acetylglucosamine transferase (EC 2.4.1.227), encoded by WP_000724785.1 or IIO_RS03610 or WP_001265420.1 or IIO_RS05660 or IIO_RS06480 or WP_001035079.1.
- ATP + Ammonium + Undecaprenyl-diphospho-N-acetylmuramoyl-(N-acetylglucosamine)-L-alanyl-gamma-D-glutamyl-L-lysyl-D-alanyl-D-alanine → ADP + H+ + phosphate + Undecaprenyl-diphospho-N-acetylmuramoyl-(N-acetylglucosamine)-L-alanyl-D-isoglutaminyl-L-lysyl-D-alanyl-D-alanine in the cytosol. glutamine synthetase (uaaGgla) (EC 6.3.1.2), encoded by IIO_RS06720.
- Undecaprenyl phosphate + UDP-N-acetylmuramoyl-L-alanyl-D-glutamyl-meso-2,6-diaminopimeloyl-D-alanyl-D-alanine → Undecaprenyl-diphospho-N-acetylmuramoyl-L-alanyl-D-glutamyl-meso-2,6-diaminopimeloyl-D-alanyl-D-alanine + UMP in the cytosol. phospho-N-acetylmuramoyl-pentapeptide-transferase (meso-2,6-diaminopimelate) (EC 2.7.8.13), encoded by IIO_RS05645 or WP_000893065.1.
- UDP-N-acetyl-alpha-D-glucosamine(2-) + Undecaprenyl-diphospho-N-acetylmuramoyl-L-alanyl-D-glutamyl-meso-2,6-diaminopimeloyl-D-alanyl-D-alanine → H+ + Undecaprenyl-diphospho-N-acetylmuramoyl-(N-acetylglucosamine)-L-ala-D-glu-meso-2,6-diaminopimeloyl-D-ala-D-ala + UDP in the cytosol. UDP-N-acetylglucosamine-N-acetylmuramyl-(pentapeptide)pyrophosphoryl-undecaprenol N-acetylglucosamine transferase (EC 2.4.1.227), encoded by WP_000724785.1 or IIO_RS03610 or WP_001035079.1 or IIO_RS05660 or WP_001265420.1 or IIO_RS06480.
- ATP + Ammonium + Undecaprenyl-diphospho-N-acetylmuramoyl-(N-acetylglucosamine)-L-ala-D-glu-meso-2,6-diaminopimeloyl-D-ala-D-ala → ADP + H+ + phosphate + Undecaprenyl-diphospho-N-acetylmuramoyl-(N-acetylglucosamine)-L-alanyl-D-glutaminyl-meso-2,6-diaminopimeloyl-D-alanyl-D-alanine in the cytosol. glutamine synthetase (uaagmda) (EC 6.3.1.2), encoded by IIO_RS06720.
- Peptidoglycan polymer (n-1 subunits) + H+ + Undecaprenyl-diphospho-N-acetylmuramoyl-(N-acetylglucosamine)-L-ala-D-glu-meso-2,6-diaminopimeloyl-D-ala-D-ala → Peptidoglycan polymer (n subunits) + CO2 + Undecaprenyl diphosphate in the cytosol. Peptidoglycan subunit synthesis, encoded by IIO_RS23365 or IIO_RS13430 or IIO_RS20990 or IIO_RS17795 or IIO_RS19670 or IIO_RS17325 or IIO_RS24630.
- H2O + Undecaprenyl diphosphate → H+ + phosphate + Undecaprenyl phosphate in the cytosol. undecaprenyl-diphosphatase (EC 3.6.1.27), encoded by WP_001110149.1 or WP_000796246.1 or WP_001279968.1 or IIO_RS11395 or IIO_RS18140 or IIO_RS29670 or IIO_RS26810.
- Peptidoglycan polymer (n-1 subunits) + Prenol-45n teichoic acid-glucose substituted ⇌ glycerol teichoic acid (n=45), linked, glucose substituted + Undecaprenyl phosphate in the cytosol. Teichoic acid glucose substituted export, no gene assigned.
- Peptidoglycan polymer (n-1 subunits) + Prenol-45n teichoic acid ⇌ glycerol teichoic acid (n=45), linked, unsubstituted + Undecaprenyl phosphate in the cytosol. Teichoic acid unsubstituted export, no gene assigned.
- Prenol-45n teichoic acid + 45 UDPglucose ⇌ 45 H+ + Prenol-45n teichoic acid-glucose substituted + 45 UDP in the cytosol. Polyglycerol-phosphate alpha-glucosyltransferase, encoded by IIO_RS20765.
- Ethanolamine → Acetaldehyde + Ammonium in the cytosol. Ethanolamine ammonia-lyase (EC 4.3.1.7), encoded by WP_000610752.1 or IIO_RS26765.
- Acetyl-CoA + D-Glucosamine 1-phosphate → N-Acetyl-D-glucosamine 1-phosphate + CoA + H+ in the cytosol. glucosamine-1-phosphate N-acetyltransferase (EC 2.3.1.157), encoded by 1053230.3.4147_5_4.peg.
- ATP + Ammonium + Undecaprenyl-diphospho-N-acetylmuramoyl-(N-acetylglucosamine)-L-alanyl-D-glutamyl-L-lysyl-D-alanyl-D-alanine → ADP + H+ + phosphate + Undecaprenyl-diphospho-N-acetylmuramoyl-(N-acetylglucosamine)-L-alanyl-D-glutaminyl-L-lysyl-D-alanyl-D-alanine in the cytosol. glutamine synthetase (uaaAgld) (EC 6.3.1.2), encoded by IIO_RS06720.
- Glycerol 3-phosphate + fa6coa,Iso-C16:0 CoA Isohexadecanoyl-CoA ⇌ 1-hexadecanoyl-sn-glycerol 3-phosphate + CoA in the cytosol. Hexadecanoyl(palmitoyl)-glycerol-3-phosphate O-acyltransferase, encoded by (WP_000258972.1 or WP_000581915.1) or (IIO_RS07335 and IIO_RS05960).
- 1,2-Diisoheptadecanoyl-sn-glycerol + UDPglucose ⇌ H+ + Monoglucosyl-1,2 diisoheptadecanoylglycerol + UDP in the cytosol. isoheptadecanoyl-UDP-glucosyltransferase (monoglucosyl), encoded by IIO_RS25625.
- Monoglucosyl-1,2 diisoheptadecanoylglycerol + UDPglucose ⇌ Diglucosyl-1,2 diisoheptadecanoylglycerol + H+ + UDP in the cytosol. isoheptadecanoyl-UDP-glucosyltransferase (diglucosyl), encoded by IIO_RS25625.
- 24 CDPglycerol + Diglucosyl-1,2 diisoheptadecanoylglycerol ⇌ 24 CMP + 24 H+ + Isoheptadecanoyllipoteichoic acid (n=24), linked, unsubstituted in the cytosol. isoheptadecanoyl-lipoteichoic acid synthesis (n=24), linked, unsubstituted (EC 2.7.8.12), no gene assigned.
- Isoheptadecanoyllipoteichoic acid (n=24), linked, unsubstituted + 24 UDPglucose ⇌ 24 H+ + Isoheptadecanoyllipoteichoic acid (n=24), linked, glucose substituted + 24 UDP in the cytosol. Isoheptadecanoyl-lipoteichoic acid synthesis n=24 linked glucose substituted, encoded by IIO_RS20765.
- 24 D-alanine + 24 ATP + Isoheptadecanoyllipoteichoic acid (n=24), linked, unsubstituted → 24 AMP + 24 H2O + Isoheptadecanoyllipoteichoic acid (n=24), linked, D-alanine substituted + 24 Diphosphate in the cytosol. Isoheptadecanoyl-lipoteichoic acid synthesis n=24 unlinked D-alanine substituted, encoded by IIO_RS18215 or IIO_RS10685.
- Isoheptadecanoyllipoteichoic acid (n=24), linked, unsubstituted + 24 UDP-N-acetyl-alpha-D-glucosamine(2-) ⇌ 24 H+ + Isoheptadecanoyllipoteichoic acid (n=24), linked, N-acetyl-D-glucosamine + 24 UDP in the cytosol. isoheptadecanoyl-lipoteichoic acid synthesis (n=24), linked, N-acetylglucosamine substituted (EC 2.7.8.-), encoded by IIO_RS21915.
- 1,2-Diisopentadecanoyl-sn-glycerol + UDPglucose ⇌ H+ + Monoglucosyl-1,2 diisopentadecanoylglycerol + UDP in the cytosol. isopentadecanoyl-UDP-glucosyltransferase (monoglucosyl), encoded by IIO_RS25625.
- Monoglucosyl-1,2 diisopentadecanoylglycerol + UDPglucose ⇌ Diglucosyl-1,2 diisopentadecanoylglycerol + H+ + UDP in the cytosol. isopentadecanoyl-UDP-glucosyltransferase (diglucosyl), encoded by IIO_RS25625.
- 1,2-Diisotetradecanoyl-sn-glycerol + UDPglucose ⇌ H+ + Monoglucosyl-1,2 diisotetradecanoylglycerol + UDP in the cytosol. isotetradecanoyl-UDP-glucosyltransferase (monoglucosyl), encoded by IIO_RS25625.
- Monoglucosyl-1,2 diisotetradecanoylglycerol + UDPglucose ⇌ Diglucosyl-1,2 diisotetradecanoylglycerol + H+ + UDP in the cytosol. isotetradecanoyl-UDP-glucosyltransferase (diglucosyl), encoded by IIO_RS25625.
- 1,2-Diisohexadecanoyl-sn-glycerol + UDPglucose ⇌ H+ + Monoglucosyl-1,2 diisohexadecanoylglycerol + UDP in the cytosol. isohexadecanoyl-UDP-glucosyltransferase (monoglucosyl), encoded by IIO_RS25625.
- Monoglucosyl-1,2 diisohexadecanoylglycerol + UDPglucose ⇌ Diglucosyl-1,2 diisohexadecanoylglycerol + H+ + UDP in the cytosol. isohexadecanoyl-UDP-glucosyltransferase (diglucosyl), encoded by IIO_RS25625.
- 1,2-Diacyl-sn-glycerol (ditetradecanoyl, n-C14:0) + UDPglucose ⇌ H+ + Monoglucosyl-1,2 dimyristoylglycerol + UDP in the cytosol. Myristoyl-UDP-glucosyltransferase monoglucosyl, encoded by IIO_RS25625.
- Monoglucosyl-1,2 dimyristoylglycerol + UDPglucose ⇌ Diglucosyl-1,2 dimyristoylglycerol + H+ + UDP in the cytosol. Myristoyl-UDP-glucosyltransferase diglucosyl, encoded by IIO_RS25625.
- D-Glucosamine 1-phosphate ⇌ D-Glucosamine 6-phosphate in the cytosol. phosphoglucosamine mutase (EC 5.4.2.10), encoded by 1053230.3.5641_3.peg.
- 1,2-Diacyl-sn-glycerol (dihexadecanoyl, n-C16:0) + UDPglucose ⇌ H+ + Monoglucosyl-1,2 dipalmitoylglycerol + UDP in the cytosol. Palmitoyl-UDP-glucosyltransferase monoglucosyl, encoded by IIO_RS25625.
- Monoglucosyl-1,2 dipalmitoylglycerol + UDPglucose ⇌ Diglucosyl-1,2 dipalmitoylglycerol + H+ + UDP in the cytosol. Palmitoyl-UDP-glucosyltransferase diglucosyl, encoded by IIO_RS25625.
- Glycerol 3-phosphate + Stearoyl-CoA (n-C18:0CoA) → 1-octadecanoyl-sn-glycerol 3-phosphate + CoA in the cytosol. Stearoyl-glycerol-3-phosphate O-acyltransferase, encoded by (WP_000258972.1 or WP_000581915.1) or (IIO_RS07335 and IIO_RS05960).
- 1,2-Diacyl-sn-glycerol (dioctadecanoyl, n-C18:0) + UDPglucose → H+ + Monoglucosyl-1,2 distearoylglycerol + UDP in the cytosol. Stearoyl-UDP-glucosyltransferase monoglucosyl, encoded by IIO_RS25625.
- Monoglucosyl-1,2 distearoylglycerol + UDPglucose → Diglucosyl-1,2 distearoylglycerol + H+ + UDP in the cytosol. Stearoyl-UDP-glucosyltransferase diglucosyl, encoded by IIO_RS25625.
- 24 CDPglycerol + Diglucosyl-1,2 distearoylglycerol ⇌ 24 CMP + 24 H+ + Stearoyllipoteichoic acid (n=24), linked, unsubstituted in the cytosol. stearoyl-lipoteichoic acid synthesis (n=24), linked, unsubstituted (EC 2.7.8.12), no gene assigned.
- Stearoyllipoteichoic acid (n=24), linked, unsubstituted + 24 UDPglucose ⇌ 24 H+ + Stearoyllipoteichoic acid (n=24), linked, glucose substituted + 24 UDP in the cytosol. Stearoyl-lipoteichoic acsd synthesis n=24 linked glucose substituted, encoded by IIO_RS20765.
- 24 D-alanine + 24 ATP + Stearoyllipoteichoic acid (n=24), linked, unsubstituted → 24 AMP + 24 H2O + 24 Diphosphate + Stearoyllipoteichoic acid (n=24), linked, D-alanine substituted in the cytosol. Stearoyl-lipoteichoic acid synthesis n=24 unlinked D-alanine substituted, encoded by IIO_RS18215 or IIO_RS10685.
- Stearoyllipoteichoic acid (n=24), linked, unsubstituted + 24 UDP-N-acetyl-alpha-D-glucosamine(2-) ⇌ 24 H+ + Stearoyllipoteichoic acid (n=24), linked, N-acetyl-D-glucosamine + 24 UDP in the cytosol. stearoyl-lipoteichoic acid synthesis (n=24), linked, N-acetylglucosamine substituted (EC 2.7.8.-), encoded by IIO_RS21915.
- Glycerol 3-phosphate + Tetradecanoyl-CoA (n-C14:0CoA) ⇌ 1-tetradecanoyl-sn-glycerol 3-phosphate + CoA in the cytosol. Tetradecanoyl-CoA(myristoyl)-glycerol-3-phosphate O-acyltransferase, encoded by (WP_000581915.1 or WP_000258972.1) or (IIO_RS07335 and IIO_RS05960).
- dTDP-4-dehydro-6-deoxy-alpha-D-glucose(2-) → dTDP-4-dehydro-6-deoxy-L-mannose(2-) in the cytosol. DTDP-4-Dehydrorhamnose 3, 5-Epimerase (EC 5.1.3.13), encoded by WP_000451993.1 or IIO_RS19010.
- 24 CDPglycerol + Diglucosyl-1,2 dianteisoheptadecanoylglycerol ⇌ Anteisoheptadecanoyllipoteichoic acid (n=24), linked, unsubstituted + 24 CMP + 24 H+ in the cytosol. anteisoheptadecanoyl-lipoteichoic acid synthesis (n=24), linked, unsubstituted (EC 2.7.8.12), no gene assigned.
- Anteisoheptadecanoyllipoteichoic acid (n=24), linked, unsubstituted + 24 UDPglucose ⇌ Anteisoheptadecanoyllipoteichoic acid (n=24), linked, glucose substituted + 24 H+ + 24 UDP in the cytosol. Anteisoheptadecanoyl-lipoteichoic acid synthesis n=24 linked glucose substituted, encoded by IIO_RS20765.
- Anteisoheptadecanoyllipoteichoic acid (n=24), linked, unsubstituted + 24 D-alanine + 24 ATP → Anteisoheptadecanoyllipoteichoic acid (n=24), linked, D-alanine substituted + 24 AMP + 24 H2O + 24 Diphosphate in the cytosol. Anteisoheptadecanoyl-lipoteichoic acid synthesis n=24 unlinked D-alanine substituted, encoded by IIO_RS10685 or IIO_RS18215.
- Anteisoheptadecanoyllipoteichoic acid (n=24), linked, unsubstituted + 24 UDP-N-acetyl-alpha-D-glucosamine(2-) ⇌ Anteisoheptadecanoyllipoteichoic acid (n=24), linked, N-acetyl-D-glucosamine + 24 H+ + 24 UDP in the cytosol. anteisoheptadecanoyl-lipoteichoic acid synthesis (n=24), linked, N-acetylglucosamine substituted (EC 2.7.8.-), encoded by IIO_RS21915.
- Myristoyllipoteichoic acid (n=24), linked, unsubstituted + 24 UDPglucose ⇌ 24 H+ + Myristoyllipoteichoic acid (n=24), linked, glucose substituted + 24 UDP in the cytosol. Myristoyl-lipoteichoic acid synthesis n=24 linked glucose substituted, encoded by IIO_RS20765.
- Palmitoyllipoteichoic acid (n=24), linked, unsubstituted + 24 UDPglucose ⇌ 24 H+ + Palmitoyllipoteichoic acid (n=24), linked, glucose substituted + 24 UDP in the cytosol. Palmitoyl-lipoteichoic acid synthesis n=24 linked glucose substituted, encoded by IIO_RS20765.
- Anteisopentadecanoyllipoteichoic acid (n=24), linked, unsubstituted + 24 UDPglucose ⇌ Anteisopentadecanoyllipoteichoic acid (n=24), linked, glucose substituted + 24 H+ + 24 UDP in the cytosol. Anteisopentadecanoyl-lipoteichoic acid synthesis n=24 linked glucose substituted, encoded by IIO_RS20765.
- Isotetradecanoyllipoteichoic acid (n=24), linked, unsubstituted + 24 UDPglucose ⇌ 24 H+ + Isotetradecanoyllipoteichoic acid (n=24), linked, glucose substituted + 24 UDP in the cytosol. Isotetradecanoyl-lipoteichoic acid synthesis n=24 linked glucose substituted, encoded by IIO_RS20765.
- Isopentadecanoyllipoteichoic acid (n=24), linked, unsubstituted + 24 UDPglucose ⇌ 24 H+ + Isopentadecanoyllipoteichoic acid (n=24), linked, glucose substituted + 24 UDP in the cytosol. Isopentadecanoyl-lipoteichoic acid synthesis n=24 linked glucose substituted, encoded by IIO_RS20765.
- Isohexadecanoyllipoteichoic acid (n=24), linked, unsubstituted + 24 UDPglucose ⇌ 24 H+ + Isohexadecanoyllipoteichoic acid (n=24), linked, glucose substituted + 24 UDP in the cytosol. Isohexadecanoyl-lipoteichoic acid synthesis n=24 linked glucose substituted, encoded by IIO_RS20765.
- 24 D-alanine + 24 ATP + Myristoyllipoteichoic acid (n=24), linked, unsubstituted → 24 AMP + 24 H2O + Myristoyllipoteichoic acid (n=24), linked, D-alanine substituted + 24 Diphosphate in the cytosol. Myristoyl-lipoteichoic acid synthesis n=24 unlinked D-alanine substituted, encoded by IIO_RS10685 or IIO_RS18215.
- 24 D-alanine + 24 ATP + Palmitoyllipoteichoic acid (n=24), linked, unsubstituted → 24 AMP + 24 H2O + Palmitoyllipoteichoic acid (n=24), linked, D-alanine substituted + 24 Diphosphate in the cytosol. Palmitoyl-lipoteichoic acid synthesis n=24 unlinked D-alanine substituted, encoded by IIO_RS18215 or IIO_RS10685.
- Anteisopentadecanoyllipoteichoic acid (n=24), linked, unsubstituted + 24 D-alanine + 24 ATP → Anteisopentadecanoyllipoteichoic acid (n=24), linked, D-alanine substituted + 24 AMP + 24 H2O + 24 Diphosphate in the cytosol. Anteisopentadecanoyl-lipoteichoic acid synthesis n=24 unlinked D-alanine substituted, encoded by IIO_RS10685 or IIO_RS18215.
- 24 D-alanine + 24 ATP + Isotetradecanoyllipoteichoic acid (n=24), linked, unsubstituted → 24 AMP + 24 H2O + Isotetradecanoyllipoteichoic acid (n=24), linked, D-alanine substituted + 24 Diphosphate in the cytosol. Isotetradecanoyl-lipoteichoic acid synthesis n=24 unlinked D-alanine substituted, encoded by IIO_RS18215 or IIO_RS10685.
- 24 D-alanine + 24 ATP + Isopentadecanoyllipoteichoic acid (n=24), linked, unsubstituted → 24 AMP + 24 H2O + Isopentadecanoyllipoteichoic acid (n=24), linked, D-alanine substituted + 24 Diphosphate in the cytosol. Isopentadecanoyl-lipoteichoic acid synthesis n=24 unlinked D-alanine substituted, encoded by IIO_RS10685 or IIO_RS18215.
- 24 D-alanine + 24 ATP + Isohexadecanoyllipoteichoic acid (n=24), linked, unsubstituted → 24 AMP + 24 H2O + Isohexadecanoyllipoteichoic acid (n=24), linked, D-alanine substituted + 24 Diphosphate in the cytosol. Isohexadecanoyl-lipoteichoic acid synthesis n=24 unlinked D-alanine substituted, encoded by IIO_RS10685 or IIO_RS18215.
- Myristoyllipoteichoic acid (n=24), linked, unsubstituted + 24 UDP-N-acetyl-alpha-D-glucosamine(2-) ⇌ 24 H+ + Myristoyllipoteichoic acid (n=24), linked, N-acetyl-D-glucosamine + 24 UDP in the cytosol. myristoyl-lipoteichoic acid synthesis (n=24), linked, N-acetylglucosamine substituted (EC 2.7.8.-), encoded by IIO_RS21915.
- Palmitoyllipoteichoic acid (n=24), linked, unsubstituted + 24 UDP-N-acetyl-alpha-D-glucosamine(2-) ⇌ 24 H+ + Palmitoyllipoteichoic acid (n=24), linked, N-acetyl-D-glucosamine + 24 UDP in the cytosol. palmitoyl-lipoteichoic acid synthesis (n=24), linked, N-acetylglucosamine substituted (EC 2.7.8.-), encoded by IIO_RS21915.
- Anteisopentadecanoyllipoteichoic acid (n=24), linked, unsubstituted + 24 UDP-N-acetyl-alpha-D-glucosamine(2-) ⇌ Anteisopentadecanoyllipoteichoic acid (n=24), linked, N-acetyl-D-glucosamine + 24 H+ + 24 UDP in the cytosol. anteisopentadecanoyl-lipoteichoic acid synthesis (n=24), linked, N-acetylglucosamine substituted (EC 2.7.8.-), encoded by IIO_RS21915.
- Isotetradecanoyllipoteichoic acid (n=24), linked, unsubstituted + 24 UDP-N-acetyl-alpha-D-glucosamine(2-) ⇌ 24 H+ + Isotetradecanoyllipoteichoic acid (n=24), linked, N-acetyl-D-glucosamine + 24 UDP in the cytosol. isotetradecanoyl-lipoteichoic acid synthesis (n=24), linked, N-acetylglucosamine substituted (EC 2.7.8.-), encoded by IIO_RS21915.
- Isopentadecanoyllipoteichoic acid (n=24), linked, unsubstituted + 24 UDP-N-acetyl-alpha-D-glucosamine(2-) ⇌ 24 H+ + Isopentadecanoyllipoteichoic acid (n=24), linked, N-acetyl-D-glucosamine + 24 UDP in the cytosol. isopentadecanoyl-lipoteichoic acid synthesis (n=24), linked, N-acetylglucosamine substituted (EC 2.7.8.-), encoded by IIO_RS21915.
- Isohexadecanoyllipoteichoic acid (n=24), linked, unsubstituted + 24 UDP-N-acetyl-alpha-D-glucosamine(2-) ⇌ 24 H+ + Isohexadecanoyllipoteichoic acid (n=24), linked, N-acetyl-D-glucosamine + 24 UDP in the cytosol. isohexadecanoyl-lipoteichoic acid synthesis (n=24), linked, N-acetylglucosamine substituted (EC 2.7.8.-), encoded by IIO_RS21915.
- H+ + NADPH + UDP-N-acetyl-3-O-(1-carboxyvinyl)-D-glucosamine → NADP+ + UDP-N-acetylmuramate in the cytosol. UDP-N-acetylenolpyruvoylglucosamine reductase (EC 1.1.1.158), encoded by WP_000437034.1 or IIO_RS22440 or IIO_RS16940 or WP_000946323.1 or WP_001057109.1 or IIO_RS05665.
- L-alanine + ATP + UDP-N-acetylmuramate → ADP + H+ + phosphate + UDP-N-acetylmuramoyl-L-alanine in the cytosol. UDP-N-acetylmuramoyl-L-alanine synthetase (EC 6.3.2.8), encoded by IIO_RS01260 or WP_000012510.1.
- ATP + D-Glutamate + UDP-N-acetylmuramoyl-L-alanine → ADP + H+ + phosphate + UDP-N-acetylmuramoyl-L-alanyl-D-glutamate in the cytosol. UDP-N-acetylmuramoyl-L-alanyl-D-glutamate synthetase (EC 6.3.2.9), encoded by WP_000860110.1 or IIO_RS05650.
- ATP + L-lysine + UDP-N-acetylmuramoyl-L-alanyl-D-glutamate ⇌ ADP + H+ + phosphate + UDP-N-acetylmuramoyl-L-alanyl-alpha-D-glutamyl-L-lysine in the cytosol. UDP-N-acetylmuramoyl-L-alanyl-D-glutamate:L-lysine ligase, encoded by IIO_RS03540 or WP_000656842.1.
- meso-2,6-Diaminoheptanedioate + ATP + UDP-N-acetylmuramoyl-L-alanyl-D-glutamate → ADP + H+ + phosphate + UDP-N-acetylmuramoyl-L-alanyl-D-gamma-glutamyl-meso-2,6-diaminopimelate in the cytosol. UDP-N-acetylmuramoyl-L-alanyl-D-glutamyl-meso-2,6-diaminopimelate synthetase (EC 6.3.2.13), encoded by IIO_RS05640.
- D-Alanyl-D-alanine + ATP + UDP-N-acetylmuramoyl-L-alanyl-D-gamma-glutamyl-meso-2,6-diaminopimelate → ADP + H+ + phosphate + UDP-N-acetylmuramoyl-L-alanyl-D-glutamyl-meso-2,6-diaminopimeloyl-D-alanyl-D-alanine in the cytosol. UDP-N-acetylmuramoyl-L-alanyl-D-glutamyl-meso-2,6-diaminopimeloyl-D-alanyl-D-alanine synthetase (EC 6.3.2.15), encoded by IIO_RS11925.
- Farnesyl diphosphate + 8 Isopentenyl diphosphate → 8 Diphosphate + Undecaprenyl diphosphate in the cytosol. Undecaprenyl diphosphate synthase (EC 2.5.1.31), encoded by IIO_RS06110.
- 2-Octaprenyl-6-methoxy-1,4-benzoquinone + S-Adenosyl-L-methionine → 2-Octaprenyl-3-methyl-6-methoxy-1,4-benzoquinone + S-Adenosyl-L-homocysteine + H+ in the cytosol. URFGTT (EC 2.1.1.-), encoded by 1053230.3.3027_13.peg or 1053230.3.3608_13.peg.

Genes: IIO_RS21915, WP_001225458.1, WP_000960268.1, IIO_RS28895, IIO_RS23765, IIO_RS18200, IIO_RS18205, WP_000807310.1, IIO_RS18210, IIO_RS18215, IIO_RS10685, IIO_RS03540, WP_000656842.1, IIO_RS05645, WP_000893065.1, WP_000610752.1, IIO_RS26765, 1053230.3.4147_5_4.peg, IIO_RS06720, WP_000258972.1, WP_000581915.1, IIO_RS07335, IIO_RS05960, IIO_RS25625, IIO_RS23365, IIO_RS13430, IIO_RS20990, IIO_RS17795, IIO_RS19670, IIO_RS17325, IIO_RS24630, 1053230.3.5641_3.peg, IIO_RS20765, WP_000731001.1, WP_000451993.1, IIO_RS19010, IIO_RS05640, WP_000724785.1, IIO_RS03610, WP_001265420.1, IIO_RS05660, IIO_RS06480, WP_001035079.1, WP_000860110.1, IIO_RS05650, IIO_RS01260, WP_000012510.1, WP_000437034.1, IIO_RS22440, IIO_RS16940, WP_000946323.1, WP_001057109.1, IIO_RS05665, WP_001110149.1, WP_000796246.1, WP_001279968.1, IIO_RS11395, IIO_RS18140, IIO_RS29670, IIO_RS26810, IIO_RS06110, IIO_RS11925, 1053230.3.3027_13.peg, 1053230.3.3608_13.peg

Subsystem: Cell wall biosynthesis